SRR9220472.asm1 (Gibbons-Lab/2021_microbiome_course_data): genome-scale metabolic model of an organism or community that the file does not name
File SRR9220472.asm1.xml.gz in the GitHub repository Gibbons-Lab/2021_microbiome_course_data.
Description: This model was built with CarveMe version 1.5.1

The model has 2201 reactions, 1426 metabolites and 556 genes. Metabolites by compartment: cytosol 948, extracellular space 247, periplasm 231.
The model file names no subsystems; reactions are grouped by the subsystem or pathway that their identifiers have in BiGG, VMH, KEGG or MetaCyc, so a group may be only a fragment of its pathway.

Subsystems (reactions, genes):
- Exchange and demand reactions: 246, 0
- Transport, Inner Membrane: 201, 96
- Transport: 159, 129
- Alternate Carbon Metabolism: 98, 73
- Cofactor and Prosthetic Group Biosynthesis: 98, 68
- Nucleotide Salvage Pathway: 95, 43
- Glycerophospholipid metabolism: 88, 8
- PHAs Metabolism: 82, 2
- Transport, Outer Membrane Porin: 78, 1
- Fatty Acid Metabolism: 59, 11
- Cell Envelope Biosynthesis: 48, 24
- Reactions with no subsystem: 46, 29
- Transport, extracellular: 45, 28
- Inorganic Ion Transport and Metabolism: 44, 39
- Amino Acid Metabolism: 43, 24
- Membrane Lipid Metabolism: 34, 5
- Arginine and proline metabolism: 30, 20
- Purine and Pyrimidine Biosynthesis: 28, 31
- Methionine Metabolism: 27, 15
- Glycolysis / Gluconeogenesis: 26, 27
- Transport, Outer Membrane: 24, 0
- Murein Recycling: 22, 9
- Tyrosine, Tryptophan, and Phenylalanine Metabolism: 20, 25
- Valine, leucine, and isoleucine metabolism: 19, 15
- Amino acids and related molecules: 19, 11
- Cofactor and Prosthetic Group Metabolism: 17, 16
- Threonine and Lysine Metabolism: 16, 20
- Pentose phosphate pathway: 14, 14
- Cysteine Metabolism: 13, 13
- Butanoate metabolism: 13, 10
- Histidine metabolism: 13, 11
- Starch and sucrose metabolism: 13, 10
- Citric Acid Cycle: 12, 14
- Nucleotide Metabolism: 12, 13
- Purine metabolism: 12, 8
- ATP-driven transport: 12, 16
- Alternate Carbon and Nitrogen source, Amines and Polyamines Metabolism: 12, 2
- Folate Metabolism: 12, 11
- Pyruvate metabolism: 11, 13
- Glycine and Serine Metabolism: 11, 15
- Oxidative Phosphorylation: 11, 15
- Xenobiotic tolerance: 10, 1
- Polyprenyl Metabolism: 8, 3
- Metabolite Repair: 8, 2
- Alternate Carbon, Levulinate Metabolism: 7, 1
- Carbohydrates and related molecules: 7, 6
- Glycine, serine and threonine metabolism: 7, 6
- Fatty acid activation: 7, 6
- Lipid Metabolism: 7, 3
- Glutamate metabolism: 7, 13
- Pentose and glucuronate interconversions: 6, 3
- Murein Biosynthesis: 6, 4
- Transport of unknown mechanism: 6, 0
- Nitrogen metabolism: 6, 4
- Secondary transporters: 6, 3
- Iron uptake and metabolism: 6, 2
- Transport, ABC system: 5, 11
- Fructose and mannose metabolism: 5, 4
- Lysine metabolism: 5, 3
- Thiamine metabolism: 5, 4
- Alanine and Aspartate Metabolism: 5, 11
- Aromatic Compound degradation: 5, 3
- Pyrimidine metabolism: 5, 3
- Folate biosynthesis: 5, 3
- Valine, leucine and isoleucine degradation: 5, 3
- Aromatic Compounds Degradation, B Ketoadipate pathway: 4, 1
- Energy Production and Conversion: 4, 1
- Redox Metabolism: 4, 5
- Methylglyoxal Metabolism: 4, 6
- Glyoxylate and dicarboxylate metabolism: 4, 3
- Glyoxylate Metabolism: 4, 3
- Sterol Biosynthesis: 4, 1
- Lipids: 4, 2
- Fatty acid synthesis: 4, 1
- Xylan Metabolism: 4, 2
- Vitamins and Cofactor Biosynthesis: 4, 2
- Central Metabolism: 3, 3
- Amino acid metabolism: Valine, Leucine and Isoleucine biosynthesis: 3, 3
- Lysine biosynthesis: 3, 3
- Purine metabolism (De novo): 3, 4
- Sulfur metabolism: 3, 0
- Transport, solvent extrusion: 3, 2
- Fatty Acid Degradation: 3, 7
- PEP-dependent transporter: 3, 2
- Galactose metabolism: 3, 2
- Inositol phosphate metabolism: 3, 2
- Anaplerotic Reactions: 3, 4
- Nucleotides and nucleic acids: 3, 2
- Cell Wall/Membrane/Envelope Metabolism: 3, 2
- Benzoate degradation: 2, 1
- Riboflavin metabolism: 2, 3
- Selenoamino acid metabolism: 2, 2
- Stickland Reaction: 2, 2
- Other Amino Acid Metabolism: 2, 3
- One carbon pool by folate: 2, 2
- NAD Metabolism: 2, 2
- Cholesterol metabolism: 2, 2
- Glucan Metabolism: 2, 2
- Mannan Metabolism: 2, 0
- Terpenoid backbone biosynthesis: 2, 1
- Channel-type facilitator: 2, 1
- Biomass and maintenance functions: 2, 1
- TCA cycle: 2, 3
- Vitamin B6 metabolism: 2, 1
- Inorganic polyphosphates metabolism: 2, 1
- Pantothenate and CoA biosynthesis: 1, 0
- Aminosugars metabolism: 1, 1
- Alternate Carbon, Butanediol Metabolism: 1, 1
- Nucleotides: 1, 1
- Coenzymes and prosthetic groups: 1, 1
- Amino acid metabolism: Cysteine and Methionine metabolism: 1, 2
- IMP Biosynthesis: 1, 2
- Glycerolipid metabolism: 1, 3
- Phenylalanine, tyrosine and tryptophan biosynthesis: 1, 2
- Cofactor and Prosthetic Group Biosynthesis, Pantothenate and CoA Biosynthesis: 1, 1
- Alanine, aspartate and glutamate metabolism: 1, 1
- Cell Envelope Biosynthesis, Cellulose Metabolism: 1, 1
- Other function: 1, 1
- Carbon metabolism: 1, 0
- Heavy Metal Tolerance: 1, 1
- Membrane bioenergetics: 1, 1
- Alternate Carbon and Nitrogen source, D Amino acids Metabolism: 1, 0
- Pyrimidine catabolism: 1, 1
- Methionine Salvage: 1, 0
- Lysine degradation: 1, 0
- Alternate Carbon, Ascorbate and Aldarate Metabolism: 1, 0
- Glutathione metabolism: 1, 1
- Hydrogen production: 1, 0
- Phenylacetyl-CoA pathway: 1, 1
- Sulfite metabolism: 1, 0
- Citrate cycle (TCA cycle): 1, 1
- Fatty acid elongation: 1, 1
- L-alpha-aminoadipic acid (L-AAA) biosynthesis: 1, 0
- Laminarine Metabolism: 1, 2
- Alternate Carbon: 1, 1
- Cysteine and methionine metabolism: 1, 0
- Cofactor biosynthesis: Folate biosynthesis: 1, 1
- Nicotinate and nicotinamide metabolism: 1, 1
- Other: 1, 0
- NO3 transport: 1, 0
- Nitrite metabolism: 1, 1
- Ubiquinone and other terpenoid-quinone biosynthesis: 1, 0
- ORN transport: 1, 1
- Phenylalanine metabolism: 1, 0
- Aromatic Compounds Degradation, Phenylacetyl CoA Catabolom: 1, 0
- Pyruvate metabolism/TCA Reactions: 1, 1
- Calvin cycle/Pentose phosphate pathway: 1, 1
- Propanoate metabolism: 1, 2
- CoA Biosynthesis: 1, 1
- Translation: 1, 2
- Raffinose Metabolism: 1, 1
- Alternate Carbon source: 1, 1
- Carbohydrate Metabolism: 1, 1
- Oxidoreduction of electron transfer metabolites: 1, 1
- Phosphate and sulfur: 1, 0
- Thiamin Biosynthesis: 1, 1
- Tryptophan metabolism: 1, 4
- Aminosugar metabolism: 1, 1
- Peptidoglycan Metabolism: 1, 1

Biomass reaction Biomass reaction: 0.000223 10-Formyltetrahydrofolate + 0.513689 L-Alanine + 0.000223 S-Adenosyl-L-methionine + 0.295792 L-Arginine + 0.241055 L-Asparagine + 0.241055 L-Aspartate + 54.1248 ATP + 0.005205 Calcium + 0.005205 Chloride + 0.000576 Coenzyme A + 0.0001 Co2+ + 0.133508 CTP + 0.000709 Copper + 0.09158 L-Cysteine + 0.026166 DATP + 0.027017 DCTP + 0.027017 DGTP + 0.026166 DTTP + 0.000223 Flavin adenine dinucleotide oxidized + 0.006715 Fe2+ + 0.007808 Iron (Fe3+) + 0.26316 L-Glutamine + 0.26316 L-Glutamate + 0.612638 Glycine + 0.215096 GTP + 48.6015 H2O + 0.094738 L-Histidine + 0.290529 L-Isoleucine + 0.195193 Potassium + 0.450531 L-Leucine + 0.343161 L-Lysine + 0.153686 L-Methionine + 0.008675 Magnesium + 0.000223 5,10-Methylenetetrahydrofolate + 0.000691 Manganese + 0.0001 Menaquinol 8 + 0.001831 Nicotinamide adenine dinucleotide + 0.000447 Nicotinamide adenine dinucleotide phosphate + 0.185265 L-Phenylalanine + 0.221055 L-Proline + 0.000223 Pyridoxal 5'-phosphate + 0.000223 Riboflavin C17H20N4O6 + 0.215792 L-Serine + 0.004338 Sulfate + 0.000223 5,6,7,8-Tetrahydrofolate + 0.000223 Thiamine diphosphate + 0.253687 L-Threonine + 0.056843 L-Tryptophan + 0.137896 L-Tyrosine + 0.1 Undecaprenyl-diphospho-N-acetylmuramoyl-(N-acetylglucosamine)-L-ala-D-glu-meso-2,6-diaminopimeloyl-D-ala-D-ala + 0.144104 UTP + 0.423162 L-Valine + 0.000341 Zinc => 53.95 ADP + 53.95 H+ + 53.9457 Phosphate + 0.773903 Diphosphate